One subsystem of Path2Models BMID000000142755, a genome-scale metabolic model of Mannheimia haemolytica USDA-ARS-USMARC-183: 4 reactions and 4 genes.
The model assigns no subsystems; reactions are grouped by the KEGG pathway of their KEGG reaction, so a group may be only a fragment of its pathway. Arrows are two-way because the pipeline did not curate directions.

1. acetyl-CoA:phosphate acetyltransferase, EC 2.3.1.8
   CoA + acetyl phosphate(2-) <-> acetyl-CoA(4-) + phosphate  (intracellular)
   Genes: D650_11150

2. ATP:acetate phosphotransferase, EC 2.7.2.1, 2.7.2.15
   acetyl phosphate(2-) + ADP <-> acetate + ATP  (intracellular)
   Genes: D650_11160

3. L-glutamate:NAD+ oxidoreductase (deaminating), EC 1.4.1.2, 1.4.1.3, 1.4.1.4
   H2O + NAD(+) + L-glutamate <-> H(+) + NADH(2-) + NH4(+) + 2-oxoglutarate  (intracellular)
   Genes: D650_15120

4. L-Alanine:NAD+ oxidoreductase (deaminating), EC 1.4.1.1
   H2O + L-alanine zwitterion + NAD(+) <-> H(+) + NADH(2-) + NH4(+) + pyruvate  (intracellular)
   Genes: D650_7960

Genes: D650_11150, D650_11160, D650_15120, D650_7960

Subsystem: Taurine and hypotaurine metabolism